D-Alanine metabolism in Ligilactobacillus salivarius
Subsystem of Lactobacillus salivarius strain CCuG2753OB (Tjmoutinho/Lactobacillus), a genome-scale metabolic model of Ligilactobacillus salivarius. It holds 3 reactions and 3 genes.
The model file names no subsystems; reactions are grouped by the subsystem or pathway that their identifiers have in BiGG, VMH, KEGG or MetaCyc, so a group may be only a fragment of its pathway.

- L-Alanine <=> D-Alanine in the cytosol. alanine racemase (EC 5.1.1.1), encoded by 1624__SBML_DOTBSBML_DOT__peg_._963 or 1624__SBML_DOTBSBML_DOT__peg_._30.
- 2-Oxoglutarate + D-Alanine <=> Pyruvate + D-Glutamate in the cytosol. D-Alanine:2-oxoglutarate aminotransferase (EC 2.6.1.21), encoded by 1624__SBML_DOTBSBML_DOT__peg_._460.
- ATP + 2 D-Alanine => ADP + Phosphate + H+ + Ala-Ala in the cytosol. D-AlanineD-Alanine ligase (ADP-forming) (EC 6.3.2.4), no gene assigned.

Genes: 1624__SBML_DOTBSBML_DOT__peg_._460, 1624__SBML_DOTBSBML_DOT__peg_._963, 1624__SBML_DOTBSBML_DOT__peg_._30